Ubiquinone and other terpenoid-quinone biosynthesis in Enterococcus faecium E2966
Subsystem of AGORA2 Enterococcus faecium E2966, a genome-scale metabolic model of Enterococcus faecium E2966, version 2.01. It holds 20 reactions and 3 genes.

1. isochorismate synthase, EC 5.4.99.6
   chorismate ⇌ Isochorismate  (cytosol)

2. 2 succinyl 6 hydroxy 2 4 cyclohexadiene 1 carboxylate synthase, EC 4.2.99.20, 2.2.1.9
   2-Oxoglutarate + H+ + Isochorismate ⇌ 2-Succinyl-6-hydroxy-2,4-cyclohexadiene-1-carboxylate + CO2 + Pyruvate  (cytosol)

3. O-succinylbenzoate-CoA synthase, EC 4.2.1.-
   2-Succinyl-6-hydroxy-2,4-cyclohexadiene-1-carboxylate → H2O + o-Succinylbenzoate  (cytosol)

4. o-succinylbenzoate-CoA ligase, EC 6.2.1.26
   ATP + CoA + o-Succinylbenzoate → AMP + Diphosphate + O-Succinylbenzoyl-CoA  (cytosol)

5. 1,4-dihydroxy-2-naphthoyl-CoA synthase
   H+ + O-Succinylbenzoyl-CoA → 1,4-Dihydroxy-2-naphthoyl-CoA + H2O  (cytosol)

6. 1,4-dihydroxy-2-naphthoyl-CoA hydrolase
   1,4-Dihydroxy-2-naphthoyl-CoA + H2O → CoA + 1,4-Dihydroxy-2-naphthoate + H+  (cytosol)

7. 1,4-dihydroxy-2-naphthoate octaprenyltransferase
   1,4-Dihydroxy-2-naphthoate + all-trans-Octaprenyl diphosphate → 2-Demethylmenaquinone 8 + CO2 + H+ + Diphosphate  (cytosol)
   Genes: 1138923.3.1100.peg

8. S-adenosylmethione:2-demthylmenaquinone methyltransferase (menaquinone 8)
   2-Demethylmenaquinone 8 + S-Adenosyl-L-methionine ⇌ S-Adenosyl-L-homocysteine + H+ + Menaquinone 8  (cytosol)

9. S-adenosylmethione,2-demthylmenaquinone methyltransferase (menaquinone 7)
   S-Adenosyl-L-homocysteine + Menaquinol 7 + NADP+ → 2-Demethylmenaquinone 7 + S-Adenosyl-L-methionine + NADPH  (cytosol)

10. 1,4-dihydroxy-2-naphthoate polyprenyltransferase, EC 2.5.1.74
   2-Demethylmenaquinone 7 + CO2 + NADH + Diphosphate → 1,4-Dihydroxy-2-naphthoate + all-trans-Heptaprenyl diphosphate + NAD+  (cytosol)

11. 1,4-dihydroxy-2-naphthoate octaprenyltransferase, EC 2.5.1.74
   1,4-Dihydroxy-2-naphthoate + H+ + all-trans-Octaprenyl diphosphate → 2-Demethylmenaquinol 8 + CO2 + Diphosphate  (cytosol)

12. S-adenosylmethione:2-demthylmenaquinole methyltransferase (menaquinone 8), EC 2.1.1.163
   2-Demethylmenaquinol 8 + S-Adenosyl-L-methionine → S-Adenosyl-L-homocysteine + H+ + Menaquinol 8  (cytosol)

13. 3-Dimethylubiquinonol 3-methyltransferase, EC 2.1.1.64
   2-Octaprenyl-3-methyl-5-hydroxy-6-methoxy-1,4-benzoquinol + S-Adenosyl-L-methionine → S-Adenosyl-L-homocysteine + H+ + Ubiquinol-8  (cytosol)

14. 2-Octaprenyl-6-methoxy-benzoquinol methylase, EC 2.1.1.201
   2-Octaprenyl-6-methoxy-1,4-benzoquinol + S-Adenosyl-L-methionine → 2-Octaprenyl-3-methyl-6-methoxy- 1,4-benzoquinol + S-Adenosyl-L-homocysteine + H+  (cytosol)

15. 2-Octaprenyl-3-methyl-6-methoxy-1,4-benzoquinol hydroxylase (anaerobic), EC 1.14.13.-
   2-Octaprenyl-3-methyl-6-methoxy- 1,4-benzoquinol + 2 ATP + 3 H2O + NAD+ → 2-Octaprenyl-3-methyl-5-hydroxy-6-methoxy-1,4-benzoquinol + 2 ADP + 3 H+ + NADH + 2 phosphate  (cytosol)

16. naphthoate synthase, EC 4.1.3.36
   O-Succinylbenzoyl-CoA → CoA + 1,4-Dihydroxy-2-naphthoate  (cytosol)

17. 2-succinyl-5-enolpyruvyl-6-hydroxy-3-cyclohexene-1-carboxylic-acid synthase, EC 2.2.1.9
   2-Oxoglutarate + H+ + Isochorismate → 2-Succinyl-5-enolpyruvyl-6-hydroxy-3-cyclohexene-1-carboxylate + CO2  (cytosol)
   Genes: 1138923.3.2408.peg

18. 2-octaprenyl-6-methoxyphenol hydroxylase (anaerobic), EC 1.14.13.-
   2-Octaprenyl-6-methoxyphenol + 2 ATP + 3 H2O + NAD+ → 2-Octaprenyl-6-methoxy-1,4-benzoquinol + 2 ADP + 3 H+ + NADH + 2 phosphate  (cytosol)

19. Octaprenyl-hydroxybenzoate decarboxylase, EC 4.1.1.-
   3-Octaprenyl-4-hydroxybenzoate + H+ → 2-Octaprenylphenol + CO2  (cytosol)
   Genes: 1138923.3.403_6.peg

20. 2-Octaprenylphenol hydroxylase (anaerobic)
   2-Octaprenylphenol + 2 ATP + 3 H2O + NAD+ → 2-Octaprenyl-6-hydroxyphenol + 2 ADP + 3 H+ + NADH + 2 phosphate  (cytosol)